One subsystem of AGORA2 Escherichia coli 5905, a genome-scale metabolic model of Escherichia coli 5905, version 2.01: 15 reactions and 19 genes.

reaction | equation | compartment | EC | gene rule | PMID
2-dehydro-3-deoxy-6-phosphogalactonate aldolase | 2-Dehydro-3-deoxy-D-galactonate 6-phosphate ⇌ Glyceraldehyde 3-phosphate + Pyruvate | cytosol | 4.1.2.21 | BE22_RS05680 | -
Tagatose-bisphosphate aldolase | D-Tagatose 1,6-biphosphate ⇌ Dihydroxyacetone phosphate + Glyceraldehyde 3-phosphate | cytosol | 4.1.2.40 | BE22_RS05300 | -
galactose-6-phosphate isomerase | 6-Phospho-D-galactose ⇌ D-Tagatose 6-phosphate | cytosol | 5.3.1.26 | BE22_RS23995 or WP_000151715.1 | -
Galactitol-1-phosphate dehydrogenase | Galactitol 1-phosphate + Nicotinamide adenine dinucleotide ⇌ proton + Nicotinamide adenine dinucleotide - reduced + D-Tagatose 6-phosphate | cytosol | 1.1.1.251 | (BE22_RS10805 or WP_000844213.1) or (BE22_RS10805 or WP_000844213.1) | -
galactitol-1-phosphate:NAD+ oxidoreductase | Galactitol 1-phosphate + Nicotinamide adenine dinucleotide ⇌ L-Tagatose 6-phosphate + Nicotinamide adenine dinucleotide - reduced | cytosol | - | BE22_RS10805 or WP_000844213.1 | -
3-Ketolactose galactohydrolase | 3-Ketolactose + Water ⇌ 3-Keto-beta-D-galactose + beta D-glucose | cytosol | - | BE22_RS22230 | -
b-galactosidase | Water + Lactose → D-Galactose + D-glucose | cytosol | 3.2.1.23 | BE22_RS22230 or BE22_RS22230 | -
D-Galactose:NAD+ 1-oxidoreductase | D-Galactose + proton + Nicotinamide adenine dinucleotide - reduced ⇌ galactitol + Nicotinamide adenine dinucleotide | cytosol | - | WP_001186359.1 | -
D-Galactose:NADP+ 1-Oxidoreductase | D-Galactose + proton + Nicotinamide adenine dinucleotide phosphate - reduced ⇌ galactitol + Nicotinamide adenine dinucleotide phosphate | cytosol | 1.1.1.21 | WP_001186359.1 | -
Galactokinase | ATP + D-Galactose → ADP + D-galactopyranose 1-phosphate + proton | cytosol | 2.7.1.6 | BE22_RS20250 or WP_000053415.1 | -
Galactose-1-Phosphate Uridylyltransferase | D-galactopyranose 1-phosphate + proton + UTP ⇌ Diphosphate + UDP-D-galactose(2-) | cytosol | 2.7.7.10, 2.7.7.64 | WP_000191541.1 or BE22_RS20245 | -
UDPglucose 4-Epimerase | UDPglucose ⇌ UDP-D-galactose(2-) | cytosol | 5.1.3.2 | BE22_RS20240 or WP_001265443.1 or BE22_RS11265 | -
UDPglucose-Hexose-1-Phosphate Uridylyltransferase | D-galactopyranose 1-phosphate + UDPglucose ⇌ D-Glucose 1-phosphate + UDP-D-galactose(2-) | cytosol | 2.7.7.12 | - | -
UTP-Glucose-1-Phosphate Uridylyltransferase | D-Glucose 1-phosphate + proton + UTP ⇌ Diphosphate + UDPglucose | cytosol | 2.7.7.9 | BE22_RS16655 or WP_000718995.1 or BE22_RS11270 | -
1,4-Lactone hydroxyacylhydrolase | 1,4-Lactone + Water ⇌ 4-Hydroxyacid + proton | cytosol | - | WP_000635545.1 | -

Genes: BE22_RS05680, WP_001186359.1, BE22_RS23995, WP_000151715.1, BE22_RS20250, WP_000053415.1, WP_000191541.1, BE22_RS20245, BE22_RS16655, WP_000718995.1, BE22_RS11270, BE22_RS10805, WP_000844213.1, BE22_RS22230, WP_000635545.1, BE22_RS05300, BE22_RS20240, WP_001265443.1, BE22_RS11265

Subsystem: Galactose metabolism